Ascorbate and aldarate metabolism in Enterococcus casseliflavus
Subsystem of 37734.92 (emmamglass/PATHGENN), a genome-scale metabolic model of Enterococcus casseliflavus. It holds 3 reactions and 22 genes.
The model file names no subsystems; reactions are grouped by the subsystem or pathway that their identifiers have in BiGG, VMH, KEGG or MetaCyc, so a group may be only a fragment of its pathway.
Gene identifiers with a prefix, such as ega:AL523_16945, appear to be sequence matches in KEGG and can belong to other species.

1. rxn07486 (rxn07486_c), EC 2.7.1.69
   L-Ascorbate + Protein N-pros-phosphohistidine <=> L-Ascorbate 6-phosphate + Protein histidine  (cytosol)
   Genes: ega:AL523_16945 or ecas:ECBG_01693 or ecas:ECBG_00322 or ega:AL523_08635 or bcir:C2I06_15950 or ega:AL523_07795 or ega:AL523_08645 or ecas:ECBG_00262 or ecas:ECBG_01692 or ega:AL523_07805 or ess:ATZ33_00420 or spat:A0O21_08190 or ega:AL523_08640 or vpn:A21D_03954 or ega:AL523_05860 or spsy:AZE41_09665 or ega:AL523_05865 or crn:CAR_50p170 or ecas:ECBG_00261

2. L-ascorbate 6-phosphate lactonase (rxn07492_c), EC 3.1.1.-
   H2O + L-Ascorbate 6-phosphate <=> 3-keto-L-gulonate-6-phosphate  (cytosol)
   Genes: ega:AL523_05850 or plut:EI981_01725

3. D-galactarate hydro-lyase (rxn32599_c), EC 4.2.1.42
   D-Mucic acid => 5-Dehydro-4-deoxy-D-glucarate + H2O  (cytosol)
   Genes: gob:Gobs_2394

Genes: ega:AL523_16945, ecas:ECBG_01693, ecas:ECBG_00322, ega:AL523_08635, bcir:C2I06_15950, ega:AL523_07795, ega:AL523_08645, ecas:ECBG_00262, ecas:ECBG_01692, ega:AL523_07805, ess:ATZ33_00420, spat:A0O21_08190, ega:AL523_08640, vpn:A21D_03954, ega:AL523_05860, spsy:AZE41_09665, ega:AL523_05865, crn:CAR_50p170, ecas:ECBG_00261, ega:AL523_05850, plut:EI981_01725, gob:Gobs_2394